Fatty Acid Metabolism in an organism or community that the file does not name
Subsystem of SRR9220105.asm1 (Gibbons-Lab/2021_microbiome_course_data), a genome-scale metabolic model of an organism or community that the file does not name. It holds 141 reactions and 21 genes.
The model file names no subsystems; reactions are grouped by the subsystem or pathway that their identifiers have in BiGG, VMH, KEGG or MetaCyc, so a group may be only a fragment of its pathway.

1. 3R 3 Hydroxypentanoyl CoA reductase (3HPTNCOAR)
   3-Hydroxypentoyl-CoA + NADP+ -> 3 Oxopentanoyl CoA + H+ + NADPH  (cytosol)
   Genes: k141_335_5

2. 3 Oxopentanoyl CoA thiolase (KAT33)
   3 Oxopentanoyl CoA + CoA -> Acetyl-CoA + Propanoyl-CoA  (cytosol)
   Genes: k141_335_6

3. Fatty acid synthase  n C80   lumped reaction (FAS80_L), EC 2.3.1.85
   Acetyl-CoA + 8 H+ + 3 Malonyl CoA + 6 NADPH -> 3 CO2 + 4 CoA + 2 H2O + 6 NADP+ + Octanoate (n-C8:0)  (cytosol)
   Genes: k141_107_1 and k141_399_159

4. Fatty acid synthase  n C100 (FAS100), EC 2.3.1.85
   3 H+ + Malonyl CoA + 2 NADPH + Octanoate (n-C8:0) -> CO2 + CoA + Decanoate (n-C10:0) + H2O + 2 NADP+  (cytosol)
   Genes: k141_107_1 and k141_399_159

5. Fatty acid synthase  n C120 (FAS120), EC 2.3.1.85
   Decanoate (n-C10:0) + 3 H+ + Malonyl CoA + 2 NADPH -> CO2 + CoA + Dodecanoate (n-C12:0) + H2O + 2 NADP+  (cytosol)
   Genes: k141_107_1 and k141_399_159

6. Fatty acid synthase  n C140 (FAS140), EC 2.3.1.85
   Dodecanoate (n-C12:0) + 3 H+ + Malonyl CoA + 2 NADPH -> CO2 + CoA + H2O + 2 NADP+ + Tetradecanoate (n-C14:0)  (cytosol)
   Genes: k141_401_436 or (k141_107_1 and k141_399_159)

7. Fatty acid oxidation (tetradecanoate) (FAO1)
   ATP + 7 CoA + 6 FAD + 6 H2O + 6 NAD+ + Tetradecanoate (n-C14:0) -> 7 Acetyl-CoA + AMP + 6 FADH2 + 6 H+ + 6 NADH + Diphosphate  (cytosol)
   Genes: k141_11_142 and k141_11_144 and k141_276_287 and k141_401_43

8. Fatty acid synthase  n C160 (FAS160), EC 2.3.1.85
   3 H+ + Malonyl CoA + 2 NADPH + Tetradecanoate (n-C14:0) -> CO2 + CoA + H2O + Hexadecanoate (n-C16:0) + 2 NADP+  (cytosol)
   Genes: k141_107_1 and k141_399_159

9. Fatty acid oxidation (n-C16:0) (FAO2)
   ATP + 8 CoA + 7 FAD + 7 H2O + Hexadecanoate (n-C16:0) + 7 NAD+ -> 8 Acetyl-CoA + AMP + 7 FADH2 + 7 H+ + 7 NADH + Diphosphate  (cytosol)
   Genes: k141_11_142 and k141_11_144 and k141_276_287 and k141_401_43

10. Fatty acid synthase  n C180 (FAS180), EC 2.3.1.85
   3 H+ + Hexadecanoate (n-C16:0) + Malonyl CoA + 2 NADPH -> CO2 + CoA + H2O + 2 NADP+ + Octadecanoate (n-C18:0)  (cytosol)
   Genes: k141_107_1 and k141_399_159

11. Fatty acid oxidation (octadecanoate) (FAO3)
   ATP + 9 CoA + 8 FAD + 8 H2O + 8 NAD+ + Octadecanoate (n-C18:0) -> 9 Acetyl-CoA + AMP + 8 FADH2 + 8 H+ + 8 NADH + Diphosphate  (cytosol)
   Genes: k141_11_142 and k141_11_144 and k141_276_287 and k141_401_43

12. Fatty acid synthase  n C181 (FAS181)
   4 H+ + Hexadecanoate (n-C16:0) + Malonyl CoA + 3 NADPH + O2 -> CO2 + CoA + 3 H2O + 3 NADP+ + Octadecenoate (n-C18:1)  (cytosol)
   Genes: k141_107_1 and k141_399_159

13. FAO10
   ATP + 9 CoA + 7 FAD + 8 H2O + 8 NAD+ + Octadecenoate (n-C18:1) -> 9 Acetyl-CoA + AMP + 7 FADH2 + 8 H+ + 8 NADH + Diphosphate  (cytosol)
   Genes: k141_11_142 and k141_11_144 and k141_276_287 and k141_401_43

14. Fatty acid synthase  n C161 (FAS161)
   4 H+ + Malonyl CoA + 3 NADPH + O2 + Tetradecanoate (n-C14:0) -> CO2 + CoA + 3 H2O + Hexadecenoate (n-C16:1) + 3 NADP+  (cytosol)
   Genes: k141_107_1 and k141_399_159

15. FAO11
   ATP + 8 CoA + 6 FAD + 7 H2O + Hexadecenoate (n-C16:1) + 7 NAD+ -> 8 Acetyl-CoA + AMP + 6 FADH2 + 7 H+ + 7 NADH + Diphosphate  (cytosol)
   Genes: k141_11_142 and k141_11_144 and k141_276_287 and k141_401_43

16. Long-Chain-Fatty-Acid Coenzyme A Ligase (HMR_0188)
   ATP + CoA + Dodecanoate (n-C12:0) -> AMP + Dodecanoyl-CoA (n-C12:0CoA) + Diphosphate  (cytosol)
   Genes: k141_204_2 or k141_278_101 or k141_401_24 or k141_81_55

17. Acyl CoA dehydrogenase  acyl CoA dehydrogenase  oleicyl CoA   C181d9 (ACOAD26f)
   FAD + Octadecenoyl-CoA (n-C18:1CoA) <-> FADH2 + Trans cis octadeca 2 9 dienoyl CoA  (cytosol)
   Genes: k141_77_322

18. 3 hydroxyacyl CoA dehydratase  3 hydroxy  9Z  octadecenyl CoA (ECOAH29)
   S 3 hydroxy 9Z octadecenyl CoA <-> H2O + Trans cis octadeca 2 9 dienoyl CoA  (cytosol)
   Genes: k141_11_140 or k141_335_5

19. 3 hydroxyacyl CoA dehydratase  3 hydroxy  11Z  octadecenyl CoA (ECOAH25)
   3 hydroxy 11Z octadecenyl CoA <-> H2O + Trans cis octadeca 2 11 dienoyl CoA  (cytosol)
   Genes: k141_11_140 or k141_335_5

20. Acyl CoA dehydrogenase  vaccenyl CoA (ACOAD22f)
   FAD + Vaccenyl coenzyme A <-> FADH2 + Trans cis octadeca 2 11 dienoyl CoA  (cytosol)
   Genes: k141_77_322

21. 3 hydroxyacyl CoA dehydratase  3 hydroxy  9Z  hexadecenyl CoA (ECOAH26)
   S 3 hydroxy 9Z hexadecenyl CoA <-> H2O + (E)-hexadec-2-enoyl-CoA  (cytosol)
   Genes: k141_11_140 or k141_335_5

22. Acyl CoA dehydrogenase  cis hexadec 9 enoyl CoA (ACOAD23f)
   FAD + Hexadecenoyl-CoA (n-C16:1CoA) <-> FADH2 + (E)-hexadec-2-enoyl-CoA  (cytosol)
   Genes: k141_77_322

23. 3 hydroxyacyl CoA dehydratase  3 hydroxy  7Z  tetradecenyl CoA (ECOAH27)
   S 3 hydroxy 7Z tetradecenyl CoA <-> H2O + Trans cis tetradeca 2 7 dienoyl CoA  (cytosol)
   Genes: k141_11_140 or k141_335_5

24. Acyl CoA dehydrogenase  cis tetradec 7 enoyl CoA (ACOAD24f)
   FAD + Tetradecenoyl-CoA (n-C14:1CoA) <-> FADH2 + Trans cis tetradeca 2 7 dienoyl CoA  (cytosol)
   Genes: k141_77_322

25. 3 hydroxyacyl CoA dehydratase  3 hydroxy  5Z  dodedecenyl CoA (ECOAH28)
   S 3 hydroxy 5Z dodedecenyl CoA <-> Trans cis dodedeca 2 5 dienoyl CoA + H2O  (cytosol)
   Genes: k141_11_140 or k141_335_5

26. Acyl CoA dehydrogenase  cis dodedec 5 enoyl CoA  C121d5 (ACOAD25f)
   Cis dodedec 5 enoyl CoA + FAD + H+ <-> Trans cis dodedeca 2 5 dienoyl CoA + FADH2  (cytosol)
   Genes: k141_77_322

27. 3 hydroxyacyl CoA dehydratase  3 hydroxy  7Z  hexadecenyl CoA (ECOAH30)
   S 3 hydroxy 7Z hexadecenyl CoA <-> H2O + Trans cis hexadeca 2 7 dienoyl CoA  (cytosol)
   Genes: k141_11_140 or k141_335_5

28. Acyl CoA dehydrogenase  cis hexadec 7 enoyl CoA (ACOAD27f)
   FAD + Cis hexadec 7 enoyl CoA <-> FADH2 + Trans cis hexadeca 2 7 dienoyl CoA  (cytosol)
   Genes: k141_77_322

29. 3 hydroxyacyl CoA dehydratase  3 hydroxy  5Z  tetradecenyl CoA (ECOAH31)
   3-hydroxy-(5Z)-dodecenoyl-CoA <-> H2O + Trans cis tetradeca 2 5 dienoyl CoA  (cytosol)
   Genes: k141_11_140 or k141_335_5

30. Acyl CoA dehydrogenase  cis tetradec 5 enoyl CoA (ACOAD28f)
   FAD + Cis tetradec 5 enoyl CoATetradecenoyl CoA n C141d5CoA <-> FADH2 + Trans cis tetradeca 2 5 dienoyl CoA  (cytosol)
   Genes: k141_77_322

31. 3 hydroxyacyl CoA dehydratase  3 hydroxy  6Z  octadecenyl CoA (ECOAH32)
   S 3 hydroxy 6Z octadecenyl CoA <-> H2O + Trans cis octadeca 2 6 dienoyl CoA  (cytosol)
   Genes: k141_11_140 or k141_335_5

32. Acyl CoA dehydrogenase  petroselenyl CoA (ACOAD29f)
   FAD + Petroselenic coenzyme A + 2 H+ <-> FADH2 + Trans cis octadeca 2 6 dienoyl CoA  (cytosol)
   Genes: k141_77_322

33. 3 hydroxyacyl CoA dehydratase  3 hydroxy  4Z  hexadecenyl CoA (ECOAH33)
   S 3 hydroxy 4Z hexadecenyl CoA <-> H2O + Trans cis hexadeca 2 4 dienoyl CoA  (cytosol)
   Genes: k141_11_140 or k141_335_5

34. Acyl CoA dehydrogenase  cis hexadec 4 enoyl CoA (ACOAD30f)
   FAD + Cis hexadec 4 enoyl CoA + H+ <-> FADH2 + Trans cis hexadeca 2 4 dienoyl CoA  (cytosol)
   Genes: k141_77_322

35. 3 hydroxyacyl CoA dehydratase  3 hydroxy  9Z 12Z  octadec dienyl CoA (ECOAH34)
   S 3 hydroxy 9Z 12Z octadecedienyl CoA <-> H2O + Trans cis cis octadeca 2 9 12 trienoyl CoA  (cytosol)
   Genes: k141_11_140 or k141_335_5

36. Acyl CoA dehydrogenase  linoleic coenzyme A (ACOAD31f)
   FAD + Linoleic coenzyme A <-> FADH2 + Trans cis cis octadeca 2 9 12 trienoyl CoA + 2 H+  (cytosol)
   Genes: k141_77_322

37. 3 hydroxyacyl CoA dehydratase  3 hydroxy  7Z 10Z  hexadec dienyl CoA (ECOAH35)
   3-hydroxy-(7Z,10Z)-hexadecadienoyl-CoA <-> H2O + Trans cis cis hexadeca 2 7 10 trienoyl CoA  (cytosol)
   Genes: k141_11_140 or k141_335_5

38. Acyl CoA dehydrogenase  cis cis hexadec 7 10 dienoyl CoA (ACOAD32f)
   FAD + Cis cis hexadec 7 10 dienoyl CoA <-> FADH2 + Trans cis cis hexadeca 2 7 10 trienoyl CoA  (cytosol)
   Genes: k141_77_322

39. 3 hydroxyacyl CoA dehydratase  3 hydroxy  5Z 8Z  tetradec dienyl CoA (ECOAH36)
   S 3 hydroxy 5Z 8Z tetradecedienyl CoA <-> H2O + Trans cis cis tetradec 2 5 8 trienoyl CoA  (cytosol)
   Genes: k141_11_140 or k141_335_5

40. Acyl CoA dehydrogenase  cis cis tetradec 5 8 dienoyl CoA (ACOAD33f)
   FAD + Cis cis tetradec 5 8 dienoyl CoA <-> FADH2 + Trans cis cis tetradec 2 5 8 trienoyl CoA  (cytosol)
   Genes: k141_77_322

41. 3 hydroxyacyl CoA dehydratase  3 hydroxy  6Z  dodedecenyl CoA (ECOAH37)
   S 3 hydroxy 6Z dodedecenyl CoA <-> Trans cis dodedec 2 6 dienoyl CoA + H2O  (cytosol)
   Genes: k141_11_140 or k141_335_5

42. 3 hydroxyacyl CoA dehydratase  3 hydroxy  4Z  decenyl CoA (ECOAH38)
   3 Hydroxy 4Z decenoyl CoA <-> 2 trans 4 cis decadienoyl CoA + H2O  (cytosol)
   Genes: k141_11_140 or k141_335_5

43. 2 4 dienoyl CoA reductase (24DECOAR)
   2 trans 4 cis decadienoyl CoA + H+ + NADPH -> Trans-Dec-2-enoyl-CoA + NADP+  (cytosol)
   Genes: k141_420_193

44. Acyl CoA dehydrogenase  4 cis decenoyl CoA (ACOAD34f)
   4 cis decenoyl CoA + FAD + 2 H+ <-> 2 trans 4 cis decadienoyl CoA + FADH2  (cytosol)
   Genes: k141_77_322

45. Fatty acid  CoA ligase  tetradecenoate (FACOAL141), EC 6.2.1.3
   ATP + CoA + Tetradecenoate (n-C14:1) -> AMP + Diphosphate + Tetradecenoyl-CoA (n-C14:1CoA)  (cytosol)
   Genes: k141_204_2 or k141_278_101 or k141_401_24 or k141_81_55

46. Fatty acid CoA ligase  octadecenoate transport via vectoral Co A coupling (FACOAL181d11tpp)
   ATP [cytosol] + CoA [cytosol] + H+ [periplasm] + Vaccenic acid [periplasm] -> AMP [cytosol] + H+ [cytosol] + Diphosphate [cytosol] + Vaccenyl coenzyme A [cytosol]
   Genes: k141_278_101 or k141_301_6

47. Palmitoyl Coenzyme A Hydrolase (HMR_0260)
   H2O + Vaccenyl coenzyme A -> CoA + H+ + Vaccenic acid  (cytosol)
   Genes: k141_77_45

48. Fatty acid CoA ligase  petroselenic acid transport via vectoral Co A coupling (FACOAL181d6t2pp)
   ATP [cytosol] + CoA [cytosol] + H+ [periplasm] + Petroselaidic acid [periplasm] -> AMP [cytosol] + H+ [cytosol] + Diphosphate [cytosol] + Petroselenic coenzyme A [cytosol]
   Genes: k141_278_101 or k141_301_6

49. Fatty acid CoA ligase  linoleic acid transport via vectoral Co A coupling (FACOAL182t2pp)
   ATP [cytosol] + CoA [cytosol] + H+ [periplasm] + Linoleic acid (all cis C18:2) n-6 [periplasm] -> AMP [cytosol] + H+ [cytosol] + Linoleic coenzyme A [cytosol] + Diphosphate [cytosol]
   Genes: k141_278_101 or k141_301_6

50. Linoleoyl-CoA hydrolase (18:2(9Z,12Z)) (FACOAE1829Z12Z), EC 3.1.2.2
   H2O + Linoleic coenzyme A -> CoA + H+ + Linoleic acid (all cis C18:2) n-6  (cytosol)
   Genes: k141_77_45

51. Fatty acid  CoA ligase  hexanoate (FACOAL60i)
   ATP + CoA + Hexanoate (n-C6:0) -> AMP + Hexanoyl-CoA (n-C6:0CoA) + Diphosphate  (cytosol)
   Genes: k141_278_101

52. Fatty acid  CoA ligase  heptanoate transport via vectoral Co A coupling (FACOAL70t2pp)
   ATP [cytosol] + CoA [cytosol] + H+ [periplasm] + Heptanoate [periplasm] -> AMP [cytosol] + H+ [cytosol] + Heptanoyl-COA [cytosol] + Diphosphate [cytosol]
   Genes: k141_278_101 or k141_301_6

53. Acyl CoA dehydrogenase  heptanoyl CoA (ACOAD10f)
   FAD + Heptanoyl-COA + 2 H+ <-> FADH2 + Hep 2 enoyl CoA  (cytosol)
   Genes: k141_77_322

54. 3 hydroxyacyl CoA dehydratase  3 hydroxyheptanoyl CoA (ECOAH14)
   H2O + Hep 2 enoyl CoA <-> 3 Hydroxyheptanoyl CoA  (cytosol)
   Genes: k141_11_140 or k141_335_5

55. 3 hydroxyacyl CoA dehydrogenase   3 oxoheptaryl CoA (HACD10i)
   3 Hydroxyheptanoyl CoA + NAD+ -> 3 oxoheptanoyl CoA + H+ + NADH  (cytosol)
   Genes: k141_335_5 or k141_420_4

56. Acetyl CoA C acyltransferase  3 oxoheptaryl CoA (KAT10)
   3 oxoheptanoyl CoA + CoA -> Acetyl-CoA + Pentanoyl-CoA  (cytosol)
   Genes: k141_335_6 or k141_401_152

57. Fatty acid CoA thioesterase  pentanoate (FACOAE50)
   H2O + Pentanoyl-CoA -> CoA + H+ + Pentanoate  (cytosol)
   Genes: k141_77_45

58. Fatty acid  CoA ligase  pentanoate (FACOAL50i)
   ATP + CoA + Pentanoate -> AMP + Diphosphate + Pentanoyl-CoA  (cytosol)
   Genes: k141_278_101

59. Fatty acid CoA thioesterase  heptanoate (FACOAE70)
   H2O + Heptanoyl-COA -> CoA + H+ + Heptanoate  (cytosol)
   Genes: k141_77_45

60. Acyl-CoA synthetase (7:0) (FACOAL_70_c)
   ATP + CoA + Heptanoate -> AMP + Heptanoyl-COA + Diphosphate  (cytosol)
   Genes: k141_278_101 or k141_423_1

61. Fatty acid  CoA ligase  nonanoic acid transport via vectoral Co A coupling (FACOAL90t2pp)
   ATP [cytosol] + CoA [cytosol] + H+ [periplasm] + Nonanoate [periplasm] -> AMP [cytosol] + H+ [cytosol] + Nonanoyl CoA [cytosol] + Diphosphate [cytosol]
   Genes: k141_278_101 or k141_301_6

62. Acyl CoA dehydrogenase  nonanoyl CoA (ACOAD11f)
   FAD + Nonanoyl CoA <-> FADH2 + Nona 2 enoyl CoA + 2 H+  (cytosol)
   Genes: k141_77_322

63. 3 hydroxyacyl CoA dehydratase  3 hydroxynonanoyl CoA (ECOAH15)
   H2O + Nona 2 enoyl CoA <-> 3 Hydroxynonanoyl CoA  (cytosol)
   Genes: k141_11_140 or k141_335_5

64. 3 hydroxyacyl CoA dehydrogenase  3 oxononaryl CoA (HACD11i)
   3 Hydroxynonanoyl CoA + NAD+ -> 3 Oxononanoyl CoA + H+ + NADH  (cytosol)
   Genes: k141_335_5 or k141_420_4

65. Acetyl CoA C acyltransferase  3 oxononaryl CoA (KAT11)
   3 Oxononanoyl CoA + CoA -> Acetyl-CoA + Heptanoyl-COA  (cytosol)
   Genes: k141_335_6 or k141_401_152

66. Fatty acid CoA thioesterase  nonanoate (FACOAE90)
   H2O + Nonanoyl CoA -> CoA + H+ + Nonanoate  (cytosol)
   Genes: k141_77_45

67. Fatty acid  CoA ligase  nonanoic acid (FACOAL90i)
   ATP + CoA + Nonanoate -> AMP + Nonanoyl CoA + Diphosphate  (cytosol)
   Genes: k141_278_101

68. Fatty acid  CoA ligase  Phenyl decanoate transport via vectoral Co A coupling (FACOALP100t2pp)
   ATP [cytosol] + CoA [cytosol] + H+ [periplasm] + 10 Phenyldecanoic acid [periplasm] -> AMP [cytosol] + H+ [cytosol] + Phenyl Decanoyl CoA Phe C100CoA [cytosol] + Diphosphate [cytosol]
   Genes: k141_278_101 or k141_301_6

69. Acyl CoA dehydrogenase  Phenyldecanoyl CoA (ACOAD12f)
   FAD + Phenyl Decanoyl CoA Phe C100CoA + 2 H+ <-> FADH2 + Phenyl deca 2 enoyl CoA  (cytosol)
   Genes: k141_77_322

70. 3 hydroxyacyl CoA dehydratase  3 hydroxyphenyldecanoyl CoA (ECOAH16)
   H2O + Phenyl deca 2 enoyl CoA <-> 3 Hydroxyphenyldecanoyl CoA  (cytosol)
   Genes: k141_11_140 or k141_335_5

71. 3 hydroxyacyl CoA dehydrogenase  3 oxophenydecanoyl CoA (HACD12i)
   3 Hydroxyphenyldecanoyl CoA + NAD+ -> 3 Oxophenyldecanoyl CoA + H+ + NADH  (cytosol)
   Genes: k141_335_5

72. Acetyl CoA C acyltransferase  3 oxophenyldecanoyl CoA (KAT12)
   3 Oxophenyldecanoyl CoA + CoA -> Acetyl-CoA + Phenyl Octanoyl CoA Phe C80CoA  (cytosol)
   Genes: k141_335_6

73. Acyl CoA dehydrogenase  Phenyloctanoyl CoA (ACOAD14f)
   FAD + Phenyl Octanoyl CoA Phe C80CoA + 2 H+ <-> FADH2 + Phenyl octa 2 enoyl CoA  (cytosol)
   Genes: k141_77_322

74. 3 hydroxyacyl CoA dehydratase  3 hydroxyphenyloctanoyl CoA (ECOAH18)
   H2O + Phenyl octa 2 enoyl CoA <-> 3 Hydroxyphenyloctanoyl CoA  (cytosol)
   Genes: k141_11_140 or k141_335_5

75. 3 hydroxyacyl CoA dehydrogenase  3 oxophenyoctanoyl CoA (HACD14i)
   3 Hydroxyphenyloctanoyl CoA + NAD+ -> 3 Oxophenyloctanoyl CoA + H+ + NADH  (cytosol)
   Genes: k141_335_5

76. Acetyl CoA C acyltransferase  3 oxophenyloctanoyl CoA (KAT14)
   3 Oxophenyloctanoyl CoA + CoA -> Acetyl-CoA + Phenyl Hexanoyl CoA Phe C160CoA  (cytosol)
   Genes: k141_335_6

77. Acyl CoA dehydrogenase  Phenylhexanoyl CoA (ACOAD16f)
   FAD + Phenyl Hexanoyl CoA Phe C160CoA + 2 H+ <-> FADH2 + Phenyl hexa 2 enoyl CoA  (cytosol)
   Genes: k141_77_322

78. 3 hydroxyacyl CoA dehydratase  3 hydroxyphenylhexanoyl CoA (ECOAH20)
   H2O + Phenyl hexa 2 enoyl CoA <-> 3 Hydroxyphenylhexanoyl CoA  (cytosol)
   Genes: k141_11_140 or k141_335_5

79. 3 hydroxyacyl CoA dehydrogenase  3 oxophenyhexanoyl CoA (HACD16i)
   3 Hydroxyphenylhexanoyl CoA + NAD+ -> 3 Oxophenylhexanoyl CoA + H+ + NADH  (cytosol)
   Genes: k141_335_5

80. Acetyl CoA C acyltransferase  3 oxophenylhexanoyl CoA (KAT16)
   3 Oxophenylhexanoyl CoA + CoA -> Acetyl-CoA + 4 Phenyl butyryl CoA Phe C4CoA  (cytosol)
   Genes: k141_335_6

81. Acyl CoA dehydrogenase  Phenylbutyryl CoA (ACOAD18f)
   FAD + 4 Phenyl butyryl CoA Phe C4CoA + 2 H+ <-> FADH2 + 4 Phenyl but 2 enoyl CoA  (cytosol)
   Genes: k141_77_322

82. 3 hydroxyacyl CoA dehydratase  3 hydroxyphenylbutyryl CoA (ECOAH22)
   H2O + 4 Phenyl but 2 enoyl CoA <-> 3 Hydroxyphenylbutanoyl CoA  (cytosol)
   Genes: k141_11_140 or k141_335_5

83. 3 hydroxyacyl CoA dehydrogenase  3 oxophenybutyryl CoA (HACD18i)
   3 Hydroxyphenylbutanoyl CoA + NAD+ -> 3 Oxophenylbutanoyl CoA + H+ + NADH  (cytosol)
   Genes: k141_335_5

84. Acetyl CoA C acyltransferase  3 oxophenylbutyryl CoA (KAT18)
   3 Oxophenylbutanoyl CoA + CoA -> Acetyl-CoA + Phenylacetyl-CoA  (cytosol)
   Genes: k141_335_6

85. Fatty acid  CoA ligase  Phenyl pentanoate transport via vectoral Co A coupling (FACOALP50t2pp)
   ATP [cytosol] + CoA [cytosol] + H+ [periplasm] + 5 phenylvaleric acid [periplasm] -> AMP [cytosol] + H+ [cytosol] + Diphosphate [cytosol] + Phenyl Pentanoyl CoA Phe C50CoA [cytosol]
   Genes: k141_278_101 or k141_301_6

86. Acyl CoA dehydrogenase  Phenylpentanoyl CoA (ACOAD17f)
   FAD + Phenyl Pentanoyl CoA Phe C50CoA + 2 H+ <-> FADH2 + Phenyl pent 2 enoyl CoA  (cytosol)
   Genes: k141_77_322

87. 3 hydroxyacyl CoA dehydratase  3 hydroxyphenylpentanoyl CoA (ECOAH21)
   H2O + Phenyl pent 2 enoyl CoA <-> 3 Hydroxyphenylpentanoyl CoA  (cytosol)
   Genes: k141_11_140 or k141_335_5

88. 3 hydroxyacyl CoA dehydrogenase  3 oxophenypentanoyl CoA (HACD17i)
   3 Hydroxyphenylpentanoyl CoA + NAD+ -> 3 Oxophenylpentanoyl CoA + H+ + NADH  (cytosol)
   Genes: k141_335_5

89. Acetyl CoA C acyltransferase  3 oxophenylpentaoyl CoA (KAT17)
   3 Oxophenylpentanoyl CoA + CoA -> Acetyl-CoA + 3 Phenyl propionyl CoA Phe C30 CoA  (cytosol)
   Genes: k141_335_6

90. Acyl CoA dehydrogenase  Phenylpropionyl CoA (ACOAD19f)
   FAD + 3 Phenyl propionyl CoA Phe C30 CoA + 2 H+ <-> Cinnamoyl CoA + FADH2  (cytosol)
   Genes: k141_77_322

91. Cinnamoyl CoA Hydrolase (CINNMCOAH)
   Cinnamoyl CoA + H2O -> Trans-Cinnamate + CoA + H+  (cytosol)

92. Fatty acid  CoA ligase  Phenyl hexanoate transport via vectoral Co A coupling (FACOALP60t2pp)
   ATP [cytosol] + CoA [cytosol] + H+ [periplasm] + 6 Phenylhexanoic acid [periplasm] -> AMP [cytosol] + H+ [cytosol] + Phenyl Hexanoyl CoA Phe C160CoA [cytosol] + Diphosphate [cytosol]
   Genes: k141_278_101 or k141_301_6

93. Fatty acid  CoA ligase  Phenyl heptanoate transport via vectoral Co A coupling (FACOALP70t2pp)
   ATP [cytosol] + CoA [cytosol] + H+ [periplasm] + 7 Phenylheptanoic acid [periplasm] -> AMP [cytosol] + H+ [cytosol] + Phenyl Heptanoyl CoA Phe C70CoA [cytosol] + Diphosphate [cytosol]
   Genes: k141_278_101 or k141_301_6

94. Acyl CoA dehydrogenase  Phenylheptanoyl CoA (ACOAD15f)
   FAD + Phenyl Heptanoyl CoA Phe C70CoA + 2 H+ <-> FADH2 + Phenyl hepta 2 enoyl CoA  (cytosol)
   Genes: k141_77_322

95. 3 hydroxyacyl CoA dehydratase  3 hydroxyphenylheptanoyl CoA (ECOAH19)
   H2O + Phenyl hepta 2 enoyl CoA <-> 3 Hydroxyphenylheptanoyl CoA  (cytosol)
   Genes: k141_11_140 or k141_335_5

96. 3 hydroxyacyl CoA dehydrogenase  3 oxophenyheptanoyl CoA (HACD15i)
   3 Hydroxyphenylheptanoyl CoA + NAD+ -> 3 Oxophenylheptanoyl CoA + H+ + NADH  (cytosol)
   Genes: k141_335_5

97. Acetyl CoA C acyltransferase  3 oxophenylheptanoyl CoA (KAT15)
   3 Oxophenylheptanoyl CoA + CoA -> Acetyl-CoA + Phenyl Pentanoyl CoA Phe C50CoA  (cytosol)
   Genes: k141_335_6

98. Fatty acid  CoA ligase  Phenyl octanoate transport via vectoral Co A coupling (FACOALP80t2pp)
   ATP [cytosol] + CoA [cytosol] + H+ [periplasm] + 8 Phenyloctanoic acid [periplasm] -> AMP [cytosol] + H+ [cytosol] + Phenyl Octanoyl CoA Phe C80CoA [cytosol] + Diphosphate [cytosol]
   Genes: k141_278_101 or k141_301_6

99. Fatty acid  CoA ligase  Phenyl nonanoate transport via vectoral Co A coupling (FACOALP90t2pp)
   ATP [cytosol] + CoA [cytosol] + H+ [periplasm] + 9 Phenylnonanoic acid [periplasm] -> AMP [cytosol] + H+ [cytosol] + Phenyl nonanoyl CoA Phe C90CoA [cytosol] + Diphosphate [cytosol]
   Genes: k141_278_101 or k141_301_6

100. Acyl CoA dehydrogenase  Phenylnonanoyl CoA (ACOAD13f)
   FAD + Phenyl nonanoyl CoA Phe C90CoA + 2 H+ <-> FADH2 + Phenyl nona 2 enoyl CoA  (cytosol)
   Genes: k141_77_322

101. 3 hydroxyacyl CoA dehydratase  3 hydroxyphenylnonanoyl CoA (ECOAH17)
   H2O + Phenyl nona 2 enoyl CoA <-> 3 Hydroxyphenylnonanoyl CoA  (cytosol)
   Genes: k141_11_140 or k141_335_5

102. 3 hydroxyacyl CoA dehydrogenase  3 oxophenynonanoyl CoA (HACD13i)
   3 Hydroxyphenylnonanoyl CoA + NAD+ -> 3 Oxophenylnonanoyl CoA + H+ + NADH  (cytosol)
   Genes: k141_335_5

103. Acetyl CoA C acyltransferase  3 oxophenylnonanoyl CoA (KAT13)
   3 Oxophenylnonanoyl CoA + CoA -> Acetyl-CoA + Phenyl Heptanoyl CoA Phe C70CoA  (cytosol)
   Genes: k141_335_6

104. Fatty acid  CoA ligase  6 acetylthiohexanoate transport via vectoral Co A coupling (FACOALT60t2pp)
   6 acetylthiohexanoic acid [periplasm] + ATP [cytosol] + CoA [cytosol] + H+ [periplasm] -> 6 Acetylthiohexanoyl CoA [cytosol] + AMP [cytosol] + H+ [cytosol] + Diphosphate [cytosol]
   Genes: k141_278_101 or k141_301_6

105. Acyl CoA dehydrogenase  6 acetylthiohexanoyl CoA (ACOAD20f)
   6 Acetylthiohexanoyl CoA + FAD + 2 H+ <-> 6 acetylthiohex 2 enoyl CoA + FADH2  (cytosol)
   Genes: k141_77_322

106. 3 hydroxyacyl CoA dehydratase  3 hydroxy 6 acetylthiohexanoyl CoA (ECOAH23)
   6 acetylthiohex 2 enoyl CoA + H2O <-> 3 Hydroxy 6 acetylthiohexanoyl CoA  (cytosol)
   Genes: k141_11_140 or k141_335_5

107. 3 hydroxyacyl CoA dehydrogenase  3 oxo 6acetylthiohexanoyl CoA (HACD19i)
   3 Hydroxy 6 acetylthiohexanoyl CoA + NAD+ -> 3 Oxo 6 acetylthiohexanoyl CoA + H+ + NADH  (cytosol)
   Genes: k141_335_5 or k141_420_4

108. Acetyl CoA C acyltransferase  3 oxo 6 acetylthiohexanoyl CoA (KAT19)
   3 Oxo 6 acetylthiohexanoyl CoA + CoA -> 4 Acetylthiobutanoyl CoA + Acetyl-CoA  (cytosol)
   Genes: k141_335_6 or k141_401_152

109. Acyl CoA dehydrogenase  4 acetylthiobutanoyl CoA (ACOAD21f)
   4 Acetylthiobutanoyl CoA + FAD + 2 H+ <-> 4 acetylthiobut 2 enoyl CoA + FADH2  (cytosol)
   Genes: k141_77_322

110. 3 hydroxyacyl CoA dehydratase  3 hydroxy 4 acetylthiobutanoyl CoA (ECOAH24)
   4 acetylthiobut 2 enoyl CoA + H2O <-> 3 Hydroxy 4 acetylthiobutanyl CoA  (cytosol)
   Genes: k141_11_140 or k141_335_5

111. 3 hydroxyacyl CoA dehydrogenase  3 oxo  11Z  octadecenyl CoA (HACD20i)
   3 hydroxy 11Z octadecenyl CoA + NAD+ -> 3 oxo 11Z octadecenyl CoA + H+ + NADH  (cytosol)
   Genes: k141_335_5 or k141_420_4

112. Acetyl CoA C acyltransferase  cis hexadec 9 enoyl CoA (KAT20)
   3 oxo 11Z octadecenyl CoA + CoA -> Acetyl-CoA + Hexadecenoyl-CoA (n-C16:1CoA)  (cytosol)
   Genes: k141_335_6 or k141_401_152

113. 3 hydroxyacyl CoA dehydrogenase  3 oxo  9Z  hexadecenyl CoA (HACD21i)
   S 3 hydroxy 9Z hexadecenyl CoA + NAD+ -> 3 oxo 9Z hexadecenyl CoA + H+ + NADH  (cytosol)
   Genes: k141_335_5 or k141_420_4

114. Acetyl CoA C acyltransferase  cis tetradec 7 enoyl CoA (KAT21)
   3 oxo 9Z hexadecenyl CoA + CoA -> Acetyl-CoA + Tetradecenoyl-CoA (n-C14:1CoA)  (cytosol)
   Genes: k141_335_6 or k141_401_152

115. 3 hydroxyacyl CoA dehydrogenase  3 oxo  7Z  tetradecenyl CoA (HACD22i)
   S 3 hydroxy 7Z tetradecenyl CoA + NAD+ -> 3 oxo 7Z tetradecenyl CoA + H+ + NADH  (cytosol)
   Genes: k141_335_5 or k141_420_4

116. Acetyl CoA C acyltransferase  cis dodedec 5 enoyl CoA  C121d5 (KAT22)
   3 oxo 7Z tetradecenyl CoA + CoA -> Acetyl-CoA + Cis dodedec 5 enoyl CoA  (cytosol)
   Genes: k141_335_6 or k141_401_152

117. 3 hydroxyacyl CoA dehydrogenase  3 oxo  5Z  dodedecenyl CoA (HACD23i)
   S 3 hydroxy 5Z dodedecenyl CoA + NAD+ -> 3 oxo 5Z dodedecenyl CoA + H+ + NADH  (cytosol)
   Genes: k141_335_5 or k141_420_4

118. Acetyl CoA C acyltransferase  cis dec 3 enoyl CoA  C101d3 (KAT23)
   3 oxo 5Z dodedecenyl CoA + CoA -> Acetyl-CoA + 1-decanoyl-CoA  (cytosol)
   Genes: k141_335_6 or k141_401_152

119. Decenyl coa cis trans isomerization  cis dec 3 enoyl CoA (23CTI1)
   1-decanoyl-CoA -> Trans-Dec-2-enoyl-CoA + H+  (cytosol)
   Genes: k141_335_5

120. 3 hydroxyacyl CoA dehydrogenase  3 oxo  9Z  octadecenyl CoA (HACD24i)
   S 3 hydroxy 9Z octadecenyl CoA + NAD+ -> 3 oxo 9Z octadecenyl CoA + H+ + NADH  (cytosol)
   Genes: k141_335_5 or k141_420_4

121. Acetyl CoA C acyltransferase  cis hexadec 7 enoyl CoA (KAT24)
   3 oxo 9Z octadecenyl CoA + CoA -> Acetyl-CoA + Cis hexadec 7 enoyl CoA  (cytosol)
   Genes: k141_335_6 or k141_401_152

122. 3 hydroxyacyl CoA dehydrogenase  3 oxo  7Z  hexadecenyl CoA (HACD25i)
   S 3 hydroxy 7Z hexadecenyl CoA + NAD+ -> 3 oxo 7Z hexadecenyl CoA + H+ + NADH  (cytosol)
   Genes: k141_335_5 or k141_420_4

123. Acetyl CoA C acyltransferase  cis tetradec 5 enoyl CoA (KAT25)
   3 oxo 7Z hexadecenyl CoA + CoA -> Acetyl-CoA + Cis tetradec 5 enoyl CoATetradecenoyl CoA n C141d5CoA  (cytosol)
   Genes: k141_335_6 or k141_401_152

124. 3 hydroxyacyl CoA dehydrogenase  3 oxo  5Z  tetradecenyl CoA (HACD26i)
   3-hydroxy-(5Z)-dodecenoyl-CoA + NAD+ -> 3 oxo 5Z tetradecenyl CoA + H+ + NADH  (cytosol)
   Genes: k141_335_5 or k141_420_4

125. Acetyl CoA C acyltransferase  cis dodedec 3 enoyl CoA  C121d3 (KAT26)
   3 oxo 5Z tetradecenyl CoA + CoA -> Acetyl-CoA + Cis dodedec 3 enoyl CoAdodedecenoyl CoA n C121d3CoA  (cytosol)
   Genes: k141_335_6 or k141_401_152

126. Dodecenyl coa cis trans isomerization  cis dodec 3 enoyl CoA (23CTI2)
   Cis dodedec 3 enoyl CoAdodedecenoyl CoA n C121d3CoA -> Trans-Dodec-2-enoyl-CoA  (cytosol)
   Genes: k141_335_5

127. 3 hydroxyacyl CoA dehydrogenase  3 oxo  6Z  octadecenyl CoA (HACD27i)
   S 3 hydroxy 6Z octadecenyl CoA + NAD+ -> 3 oxo 6Z octadecenyl CoA + H+ + NADH  (cytosol)
   Genes: k141_335_5 or k141_420_4

128. Acetyl CoA C acyltransferase  cis hexadec 4 enoyl CoA (KAT27)
   3 oxo 6Z octadecenyl CoA + CoA -> Acetyl-CoA + Cis hexadec 4 enoyl CoA  (cytosol)
   Genes: k141_335_6 or k141_401_152

129. 3 hydroxyacyl CoA dehydrogenase  3 oxo  4Z  hexadecenyl CoA (HACD28i)
   S 3 hydroxy 4Z hexadecenyl CoA + NAD+ -> 3 oxo 4Z hexadecenyl CoA + H+ + NADH  (cytosol)
   Genes: k141_335_5 or k141_420_4

130. Acetyl CoA C acyltransferase  cis tetradec 2 enoyl CoA (KAT28)
   3 oxo 4Z hexadecenyl CoA + CoA -> Acetyl-CoA + Cis tetradec 2 enoyl CoATetradecenoyl CoA n C141 2Z CoA  (cytosol)
   Genes: k141_335_6 or k141_401_152

131. Cis trans enoyl CoA isomerase  cis tetradec 2 enoyl CoA (CTI1)
   Cis tetradec 2 enoyl CoATetradecenoyl CoA n C141 2Z CoA <-> Trans-Tetradec-2-enoyl-CoA  (cytosol)

132. 3 hydroxyacyl CoA dehydrogenase  3 oxo  9Z 12Z  octadec dienyl CoA (HACD29i)
   S 3 hydroxy 9Z 12Z octadecedienyl CoA + NAD+ -> 3 oxo 9Z 12Z octadec dienyl CoA + H+ + NADH  (cytosol)
   Genes: k141_335_5 or k141_420_4

133. Acetyl CoA C acyltransferase  cis cis hexadec 7 10 dienoyl CoA (KAT29)
   3 oxo 9Z 12Z octadec dienyl CoA + CoA -> Acetyl-CoA + Cis cis hexadec 7 10 dienoyl CoA  (cytosol)
   Genes: k141_335_6 or k141_401_152

134. 3 hydroxyacyl CoA dehydrogenase  3 oxo  7Z 10Z  hexadec dienyl CoA (HACD30i)
   3-hydroxy-(7Z,10Z)-hexadecadienoyl-CoA + NAD+ -> 3-oxo-(7Z,10Z)-hexadecadienoyl-CoA + H+ + NADH  (cytosol)
   Genes: k141_335_5 or k141_420_4

135. Acetyl CoA C acyltransferase  cis cis tetradec 5 8 dienoyl CoA (KAT30)
   3-oxo-(7Z,10Z)-hexadecadienoyl-CoA + CoA -> Acetyl-CoA + Cis cis tetradec 5 8 dienoyl CoA  (cytosol)
   Genes: k141_335_6 or k141_401_152

136. 3 hydroxyacyl CoA dehydrogenase  3 oxo  5Z 8Z  tetradec dienyl CoA (HACD31i)
   S 3 hydroxy 5Z 8Z tetradecedienyl CoA + NAD+ -> 3 oxo 5Z 8Z tetradec dienyl CoA + H+ + NADH  (cytosol)
   Genes: k141_335_5 or k141_420_4

137. Acetyl CoA C acyltransferase  cis cis dodedec 3 6 dienoyl CoA (KAT31)
   3 oxo 5Z 8Z tetradec dienyl CoA + CoA -> Acetyl-CoA + Cis cis dodedec 3 6 dienoyl CoA  (cytosol)
   Genes: k141_335_6 or k141_401_152

138. Cis trans isomerization  cis trans isomerization  3Z 6Z dodec dienoyl CoA (23CTI3)
   Cis cis dodedec 3 6 dienoyl CoA -> Trans cis dodedec 2 6 dienoyl CoA  (cytosol)
   Genes: k141_335_5

139. 3 hydroxyacyl CoA dehydrogenase  3 oxo  6Z  dodedecenyl CoA (HACD32i)
   S 3 hydroxy 6Z dodedecenyl CoA + NAD+ -> 3 oxo 6Z dodedecenyl CoA + H+ + NADH  (cytosol)
   Genes: k141_335_5 or k141_420_4

140. Acetyl CoA C acyltransferase  4 cis decenoyl CoA (KAT32)
   3 oxo 6Z dodedecenyl CoA + CoA -> Acetyl-CoA + 4 cis decenoyl CoA  (cytosol)
   Genes: k141_335_6 or k141_401_152

141. 3 hydroxyacyl CoA dehydrogenase  3 oxo  4Z  decenyl CoA (HACD33i)
   3 Hydroxy 4Z decenoyl CoA + NAD+ -> 3 oxo 4Z decenoyl CoA + H+ + NADH  (cytosol)
   Genes: k141_335_5 or k141_420_4